One subsystem of AGORA2 Escherichia coli 96 154, a genome-scale metabolic model of Escherichia coli 96 154, version 2.01: 4 reactions and 6 genes.

1. Adenine Phosphoribosyltransferase, EC 2.4.2.7, 2.4.2.8
   Adenine + 5-Phospho-alpha-D-ribose 1-diphosphate → AMP + Diphosphate  (cytosol)
   Genes: EC96154_RS05325 or WP_000127356.1

2. Guanine Phosphoribosyltransferase, EC 2.4.2.22, 2.4.2.7, 2.4.2.8
   Guanine + 5-Phospho-alpha-D-ribose 1-diphosphate → GMP + Diphosphate  (cytosol)
   Genes: EC96154_RS06970 or EC96154_RS06295

3. Hypoxanthine Phosphoribosyltransferase (Hypoxanthine), EC 2.4.2.8
   Hypoxanthine + 5-Phospho-alpha-D-ribose 1-diphosphate → IMP + Diphosphate  (cytosol)
   Genes: EC96154_RS06970

4. uracil phosphoribosyltransferase, EC 2.4.2.9
   5-Phospho-alpha-D-ribose 1-diphosphate + uracil → Diphosphate + UMP  (cytosol)
   Genes: (WP_001295473.1 or EC96154_RS17180) and unknown gene

Genes: EC96154_RS05325, WP_000127356.1, EC96154_RS06970, EC96154_RS06295, WP_001295473.1, EC96154_RS17180

Subsystem: Nucleotide salvage pathway